Vitamin B12 metabolism in Staphylococcus aureus M0363
Subsystem of AGORA2 Staphylococcus aureus M0363, a genome-scale metabolic model of Staphylococcus aureus M0363, version 2.01. It holds 11 reactions and 3 genes.

1. Cobinamide adenyltransferase (CBIAT), EC 2.5.1.17
   ATP + Cobinamide + H+ ⇌ Adenosyl cobinamide + triphosphate(5-)  (cytosol)
   MetaNetX MNXR81868

2. Adenosyl cobinamide kinase (ADOCBIK), EC 2.7.1.156
   Adenosyl cobinamide + ATP → Adenosyl cobinamide phosphate + ADP + H+  (cytosol)
   MetaNetX MNXR81559

3. Adenosyl cobinamide phosphate guanyltransferase (ACBIPGT), EC 2.7.1.156
   Adenosyl cobinamide phosphate + GTP + H+ → Adenosine-GDP-cobinamide + Diphosphate  (cytosol)
   MetaNetX MNXR356

4. Adenosylcobalamin 5-phosphate synthase (ADOCBLS), EC 3.1.3.73
   Adenosine-GDP-cobinamide + N1-(alpha-D-ribosyl)-5,6-dimethylbenzimidazole → Adenosylcobalamin + GMP + H+  (cytosol)
   MetaNetX MNXR81563

5. cob(I)alamin adenosyltransferase (CBLAT), EC 2.5.1.17
   ATP + Cob(I)alamin + H+ ⇌ Adenosylcobalamin + triphosphate(5-)  (cytosol)
   MetaNetX MNXR81874

6. Oxygen Independent coproporphyrinogen-III oxidase (CPPPGO2), EC 1.3.99.22
   2 S-Adenosyl-L-methionine + Coproporphyrinogen III → 2 CO2 + 2 5-Deoxyadenosine + 2 L-methionine + Protoporphyrinogen IX  (cytosol)
   MetaNetX MNXR1273

7. alpha-ribazole 5-phosphate phosphatase (RZ5PP), EC 3.1.3.-
   N1-(5-Phospho-alpha-D-ribosyl)-5,6-dimethylbenzimidazole + H2O → phosphate + N1-(alpha-D-ribosyl)-5,6-dimethylbenzimidazole  (cytosol)
   MetaNetX MNXR4671

8. S adenosyl L methionine uroporphyrinogen III C methyltransferase (UPP3MT3)
   S-Adenosyl-L-methionine + Uroporphyrinogen III ⇌ S-Adenosyl-L-homocysteine + H+ + Precorrin 1  (cytosol)
   Genes: UGY_RS15505
   MetaNetX MNXR5475

9. S adenosyl L methionine precorrin 1 C methyltransferase (P1CM)
   S-Adenosyl-L-methionine + Precorrin 1 ⇌ S-Adenosyl-L-homocysteine + dihydrosirohydrochlorin  (cytosol)
   Genes: UGY_RS15505
   MetaNetX MNXR6043

10. sirohydrochlorin dehydrogenase (NAD) (SHCHD2), EC 1.3.1.76, 2.1.1.107
   dihydrosirohydrochlorin + NAD+ → H+ + NADH + sirohydrochlorin  (cytosol)
   Genes: 1158525.3.2278_2.peg or 1158525.3.2495_1.peg
   MetaNetX MNXR69898

11. sirohydrochlorin ferrochelatase (SHCHF), EC 2.1.1.107, 1.3.1.76, 4.99.1.4
   Fe2+ + sirohydrochlorin → 3 H+ + Siroheme  (cytosol)
   MetaNetX MNXR69900

Genes: UGY_RS15505, 1158525.3.2278_2.peg, 1158525.3.2495_1.peg